Pathway: Porphyrin metabolism - Nocardioides sp. Arc9.136
KEGG pathway nocr00860
Organism: Nocardioides sp. Arc9.136 (Prokaryotes > Bacteria > Actinomycetota > Nocardioides)
The steps and any description are KEGG's general ones. This genome's genes are matched to them by orthology.
Only part of this genome's gene assignments is listed here.
Class: Metabolism > Metabolism of cofactors and vitamins

Cobalamin biosynthesis, cobyrinate a,c-diamide => cobalamin (module M00122, complete in this genome):
1) Cob(II)yrinate a,c diamide => Adenosyl cobyrinate a,c diamide. 2 ATP + 2 Cob(II)yrinate a,c diamide + [Reduced NADPH---hemoprotein reductase] <=> 2 Triphosphate + 2 Adenosyl cobyrinate a,c diamide + [Oxidized NADPH---hemoprotein reductase] (R12184, EC 2.5.1.17). Catalysed by cob(I)alamin adenosyltransferase: cobO (OSR43_02015).
2) Adenosyl cobyrinate a,c diamide => Adenosyl cobyrinate hexaamide. Reaction R05225.
3) Adenosyl cobyrinate hexaamide => Adenosyl cobinamide. Reaction R07302.
4) Adenosyl cobinamide => Adenosyl cobinamide phosphate. Adenosyl cobinamide + ATP <=> Adenosyl cobinamide phosphate + ADP (R05221, EC 2.7.1.156). Catalysed by adenosylcobinamide kinase / adenosylcobinamide-phosphate guanylyltransferase: cobU (OSR43_13460). Alternatively: Adenosyl cobinamide + GTP <=> Adenosyl cobinamide phosphate + GDP (R06558, EC 2.7.1.156). Catalysed by adenosylcobinamide kinase / adenosylcobinamide-phosphate guanylyltransferase: cobU.
5) Adenosyl cobinamide phosphate => Adenosine-GDP-cobinamide. Adenosyl cobinamide phosphate + GTP <=> Adenosine-GDP-cobinamide + Diphosphate (R05222, EC 2.7.7.62). Catalysed by adenosylcobinamide kinase / adenosylcobinamide-phosphate guanylyltransferase: cobU.
6) New starting compound: Dimethylbenzimidazole => N1-(5-Phospho-alpha-D-ribosyl)-5,6-dimethylbenzimidazole. Nicotinate D-ribonucleotide + Dimethylbenzimidazole <=> Nicotinate + N1-(5-Phospho-alpha-D-ribosyl)-5,6-dimethylbenzimidazole + H+ (R04148, EC 2.4.2.21). Catalysed by nicotinate-nucleotide--dimethylbenzimidazole phosphoribosyltransferase: cobT (OSR43_13450).
7) N1-(5-Phospho-alpha-D-ribosyl)-5,6-dimethylbenzimidazole => alpha-Ribazole. Reaction R04594.
8) Adenosine-GDP-cobinamide + alpha-Ribazole => Cobamide coenzyme. Cobamide coenzyme + GMP <=> Adenosine-GDP-cobinamide + alpha-Ribazole (R05223, EC 2.7.8.26). Catalysed by adenosylcobinamide-GDP ribazoletransferase: cobS (OSR43_13455).

Heme biosynthesis, plants and bacteria, glutamate => heme (module M00121, partly present):
1) L-Glutamate => L-Glutamyl-tRNA(Glu). tRNA(Glu) + L-Glutamate + ATP <=> L-Glutamyl-tRNA(Glu) + Diphosphate + AMP (R05578, EC 6.1.1.17). Catalysed by glutamyl-tRNA synthetase: gltX (OSR43_07070).
2) L-Glutamyl-tRNA(Glu) => (S)-4-Amino-5-oxopentanoate. Reaction R04109.
3) (S)-4-Amino-5-oxopentanoate => 5-Aminolevulinate. 5-Aminolevulinate <=> (S)-4-Amino-5-oxopentanoate (R02272, EC 5.4.3.8). Catalysed by glutamate-1-semialdehyde 2,1-aminomutase: hemL (OSR43_02950).
4) 5-Aminolevulinate => Porphobilinogen. 2 5-Aminolevulinate <=> Porphobilinogen + 2 H2O (R00036, EC 4.2.1.24). Catalysed by porphobilinogen synthase: hemB (OSR43_02925).
5) Porphobilinogen => Hydroxymethylbilane. 4 Porphobilinogen + H2O <=> Hydroxymethylbilane + 4 Ammonia (R00084, EC 2.5.1.61). Catalysed by hydroxymethylbilane synthase: hemC (OSR43_02915).
6) Hydroxymethylbilane => Uroporphyrinogen III. Reaction R03165.
7) Uroporphyrinogen III => Coproporphyrinogen III. Uroporphyrinogen III <=> Coproporphyrinogen III + 4 CO2 (R03197, EC 4.1.1.37). Catalysed by uroporphyrinogen decarboxylase: hemE (OSR43_04390).
8) Coproporphyrinogen III => Protoporphyrinogen IX. Reaction R03220 or R06895.
9) Protoporphyrinogen IX => Protoporphyrin. Protoporphyrinogen IX + 3 Oxygen <=> Protoporphyrin + 3 Hydrogen peroxide (R03222, EC 1.3.3.4). Catalysed by protoporphyrinogen/coproporphyrinogen III oxidase: hemG (OSR43_04425).
10) Protoporphyrin => Heme. Reaction R00310.

Siroheme biosynthesis, glutamyl-tRNA => siroheme (module M00846, partly present):
1) L-Glutamyl-tRNA(Glu) => (S)-4-Amino-5-oxopentanoate. Reaction R04109.
2) (S)-4-Amino-5-oxopentanoate => 5-Aminolevulinate. Reaction R02272 (hemL), as in step 3 of module M00121.
3) 5-Aminolevulinate => Porphobilinogen. Reaction R00036 (hemB), as in step 4 of module M00121.
4) Porphobilinogen => Hydroxymethylbilane. Reaction R00084 (hemC), as in step 5 of module M00121.
5) Hydroxymethylbilane => Uroporphyrinogen III. Reaction R03165.
6) Uroporphyrinogen III => Precorrin 2. 2 S-Adenosyl-L-methionine + Uroporphyrinogen III <=> 2 S-Adenosyl-L-homocysteine + Precorrin 2 (R03194, EC 2.1.1.107). Catalysed by uroporphyrin-III C-methyltransferase / precorrin-2 dehydrogenase / sirohydrochlorin ferrochelatase: cobA (OSR43_10190); uroporphyrin-III C-methyltransferase: cobA (OSR43_02010).
7) Precorrin 2 => Sirohydrochlorin. Precorrin 2 + NAD+ <=> Sirohydrochlorin + NADH + H+ (R03947, EC 1.3.1.76). Catalysed by uroporphyrin-III C-methyltransferase / precorrin-2 dehydrogenase / sirohydrochlorin ferrochelatase: cobA.
8) Sirohydrochlorin => Siroheme. Siroheme + 2 H+ <=> Fe2+ + Sirohydrochlorin (R02864, EC 4.99.1.4). Catalysed by uroporphyrin-III C-methyltransferase / precorrin-2 dehydrogenase / sirohydrochlorin ferrochelatase: cobA.

Further reactions:
  Cobalt-dihydro-precorrin 6 => Cobalt-precorrin 7. Cobalt-dihydro-precorrin 6 + S-Adenosyl-L-methionine <=> Cobalt-precorrin 7 + S-Adenosyl-L-homocysteine + CO2 (R07774, EC 2.1.1.196). Catalysed by precorrin-6B C5,15-methyltransferase / cobalt-precorrin-6B C5,C15-methyltransferase: cbiE (OSR43_02000).
  Cobalt-precorrin 7 => Cobalt-precorrin 8. Cobalt-precorrin 7 + S-Adenosyl-L-methionine <=> Cobalt-precorrin 8 + S-Adenosyl-L-homocysteine (R07775, EC 2.1.1.289). Catalysed by precorrin-6B C5,15-methyltransferase / cobalt-precorrin-6B C5,C15-methyltransferase: cbiE.
  Precorrin 5 => Precorrin 6X. Precorrin 6X + Acetate + S-Adenosyl-L-homocysteine <=> Precorrin 5 + S-Adenosyl-L-methionine + H2O (R05219, EC 2.1.1.152). Catalysed by precorrin-6A synthase: cobF (OSR43_02220).
  Precorrin 6Y => Precorrin 8X. 2 S-Adenosyl-L-methionine + Precorrin 6Y <=> 2 S-Adenosyl-L-homocysteine + Precorrin 8X + CO2 (R05149, EC 2.1.1.132). Catalysed by precorrin-6B C5,15-methyltransferase / cobalt-precorrin-6B C5,C15-methyltransferase: cbiE.
  Coproporphyrinogen III => Coproporphyrin III. Coproporphyrinogen III + 3 Oxygen <=> Coproporphyrin III + 3 Hydrogen peroxide (R04178, EC 1.3.3.15). Catalysed by protoporphyrinogen/coproporphyrinogen III oxidase: hemG.
  Cob(I)yrinate a,c diamide => Adenosyl cobyrinate a,c diamide. Cob(I)yrinate a,c diamide + ATP <=> Adenosyl cobyrinate a,c diamide + Triphosphate (R05220, EC 2.5.1.17). Catalysed by cob(I)alamin adenosyltransferase: cobO.
  Uroporphyrinogen I => Coproporphyrinogen I. Uroporphyrinogen I <=> Coproporphyrinogen I + 4 CO2 (R04972, EC 4.1.1.37). Catalysed by uroporphyrinogen decarboxylase: hemE.
  Heme => Heme O. Heme + H2O + trans,trans-Farnesyl diphosphate <=> Heme O + Diphosphate (R07411, EC 2.5.1.141). Catalysed by heme o synthase: OSR43_09900.
  Cob(I)alamin => Cobamide coenzyme. ATP + Cob(I)alamin <=> Triphosphate + Cobamide coenzyme (R01492, EC 2.5.1.17). Catalysed by cob(I)alamin adenosyltransferase: cobO.
  Cobinamide => Adenosyl cobinamide. ATP + Cobinamide <=> Triphosphate + Adenosyl cobinamide (R07268, EC 2.5.1.17). Catalysed by cob(I)alamin adenosyltransferase: cobO.

Modules complete in this genome:
  Cobalamin biosynthesis, cobyrinate a,c-diamide => cobalamin (M00122)
